EMBL GEMs Porphyromonas endodontalis ATCC 35406: genome-scale metabolic model of Porphyromonas endodontalis ATCC 35406
Built automatically with CarveMe from the RefSeq genome (Machado et al. 2018, PMID 30192979).

The model has 994 reactions, 798 metabolites and 326 genes. Metabolites by compartment: cytosol 588, periplasm 118, extracellular space 92.
The model file names no subsystems; reactions are grouped by the subsystem or pathway that their identifiers have in BiGG, VMH, KEGG or MetaCyc, so a group may be only a fragment of its pathway.

Subsystems (reactions, genes):
- Cell Envelope Biosynthesis: 95, 20
- Cofactor and Prosthetic Group Biosynthesis: 95, 73
- Exchange and demand reactions: 95, 0
- Nucleotide Salvage Pathway: 88, 35
- Glycerophospholipid metabolism: 78, 7
- Transport, Inner Membrane: 58, 7
- Membrane Lipid Metabolism: 35, 9
- Transport: 34, 17
- Transport, extracellular: 31, 6
- Transport, Outer Membrane Porin: 30, 2
- Alternate Carbon Metabolism: 30, 26
- Inorganic Ion Transport and Metabolism: 22, 10
- Purine and Pyrimidine Biosynthesis: 20, 19
- Lipopolysaccharide Biosynthesis / Recycling: 15, 10
- Murein Recycling: 14, 9
- Methionine Metabolism: 12, 5
- Glycolysis / Gluconeogenesis: 12, 12
- Murein Biosynthesis: 12, 4
- Folate Metabolism: 11, 8
- Tyrosine, Tryptophan, and Phenylalanine Metabolism: 11, 8
- Reactions with no subsystem: 11, 8
- Threonine and Lysine Metabolism: 9, 6
- Glycine and Serine Metabolism: 9, 9
- Pyruvate metabolism: 8, 5
- Pentose phosphate pathway: 8, 6
- Oxidative Phosphorylation: 8, 6
- Valine, leucine, and isoleucine metabolism: 7, 2
- Cysteine Metabolism: 7, 8
- Arginine and proline metabolism: 6, 4
- Transport, Outer Membrane: 6, 0
- Nitrogen metabolism: 5, 4
- Alanine and Aspartate Metabolism: 5, 4
- Central Metabolism: 5, 6
- Glutamate metabolism: 5, 3
- Lipids: 4, 1
- Citric Acid Cycle: 4, 2
- TCA cycle: 4, 2
- Fatty acid activation: 4, 1
- Glycine, serine, alanine, and threonine metabolism: 4, 2
- Histidine metabolism: 4, 3
- Vitamins and Cofactor Biosynthesis: 4, 2
- Amino acids and related molecules: 4, 2
- Anaplerotic Reactions: 4, 3
- Fatty Acid Degradation: 3, 3
- Riboflavin metabolism: 3, 3
- Pyrimidine metabolism: 3, 2
- Fatty Acid Metabolism: 3, 0
- Galactose metabolism: 3, 0
- NAD Metabolism: 3, 5
- Butanoate metabolism: 2, 1
- Nucleotide Metabolism: 2, 2
- Methylglyoxal Metabolism: 2, 1
- Amino Acid Metabolism: 2, 2
- Polyprenyl Metabolism: 2, 1
- Biomass and maintenance functions: 2, 3
- Aromatic Compound degradation: 2, 1
- Ubiquinone and other terpenoid-quinone biosynthesis: 1, 1
- Aminosugars metabolism: 1, 0
- Nucleotides: 1, 1
- Coenzymes and prosthetic groups: 1, 1
- IMP Biosynthesis: 1, 1
- Purine metabolism: 1, 0
- ATP-driven transport: 1, 0
- Alternate Carbon and Nitrogen source, Amines and Polyamines Metabolism: 1, 0
- Other Amino Acid Metabolism: 1, 1
- Lysine biosynthesis: 1, 1
- Tetrahydrobiopterin: 1, 1
- Pyrimidine catabolism: 1, 1
- Respiratory chain: 1, 2
- Glycine, serine and threonine metabolism: 1, 1
- One carbon pool by folate: 1, 2
- Glutathione metabolism: 1, 1
- Nitrite metabolism: 1, 1
- Terpenoid backbone biosynthesis: 1, 1
- Nicotinate and nicotinamide metabolism: 1, 1
- Nitrate Reduction Pathway: 1, 0
- Homogentisate Pathway: 1, 0
- Propanoate metabolism: 1, 2
- Nucleotides and nucleic acids: 1, 1
- Vitamin B6 metabolism: 1, 1
- Pyridoxine Metabolism: 1, 1
- Glyoxylate and dicarboxylate metabolism: 1, 0
- Sulfur metabolism: 1, 0
- Lipopolysaccharide biosynthesis: 1, 1
- Cofactor and Prosthetic Group Metabolism: 1, 3

Biomass reaction Biomass reaction: 0.000215957 10-Formyltetrahydrofolate + 0.497466 L-Alanine + 0.000215957 S-Adenosyl-L-methionine + 0.286451 L-Arginine + 0.233442 L-Asparagine + 0.233442 L-Aspartate + 52.4155 ATP + 0.00504062 Calcium + 0.00504062 Chloride + 0.000557809 Coenzyme A + 9.68419e-05 Co2+ + 0.129292 CTP + 0.000686609 Cu2+ + 0.0886878 L-Cysteine + 0.0253397 DATP + 0.0261638 DCTP + 0.0261638 DGTP + 0.0253397 DTTP + 0.000215957 Flavin adenine dinucleotide oxidized + 0.00650293 Fe2+ + 0.00756142 Fe3+ + 0.254849 L-Glutamine + 0.254849 L-Glutamate + 0.59329 Glycine + 0.208303 GTP + 47.0666 H2O + 0.0917461 L-Histidine + 0.281354 L-Isoleucine + 0.189029 Potassium + 0.436303 L-Leucine + 0.332324 L-Lysine + 0.148832 L-Methionine + 0.00840103 Magnesium + 0.000215957 5,10-Methylenetetrahydrofolate + 0.000669178 Mn2+ + 9.68419e-05 Menaquinol 8 + 0.00177318 Nicotinamide adenine dinucleotide + 0.000432883 Nicotinamide adenine dinucleotide phosphate + 0.179414 L-Phenylalanine + 0.214074 L-Proline + 0.000215957 Pyridoxal 5'-phosphate + 0.000215957 Riboflavin + 0.208977 L-Serine + 0.004201 Sulfate + 0.000215957 5,6,7,8-Tetrahydrofolate + 0.000215957 Thiamine diphosphate + 0.245675 L-Threonine + 0.0550478 L-Tryptophan + 0.133541 L-Tyrosine + 0.0968419 Undecaprenyl-diphospho-N-acetylmuramoyl-(N-acetylglucosamine)-L-ala-D-glu-meso-2,6-diaminopimeloyl-D-ala-D-ala + 0.139553 UTP + 0.409798 L-Valine + 0.000330231 Zinc => 52.2462 ADP + 52.2462 H+ + 52.242 Phosphate + 0.749462 Diphosphate